Folate Metabolism in Klebsiella pneumoniae strain KP12777
Subsystem of iYL1228 strain model KP12777, a genome-scale metabolic model of Klebsiella pneumoniae strain KP12777. It holds 5 reactions and 4 genes.

reaction | equation | compartment | EC | gene rule | PMID
Glycolaldehyde dehydrogenase | Glycolaldehyde + H2O + NAD+ → Glycolate C2H3O3 + 2 H+ + NADH | cytosol | 1.2.1.21 | aldA [KPN_01501] | -
Methylenetetrahydrofolate dehydrogenase (NADP) | 5,10-Methylenetetrahydrofolate + NADP+ ⇌ 5,10-Methenyltetrahydrofolate + NADPH | cytosol | 1.5.1.5 | folD [KPN_00484] | -
Methenyltetrahydrofolate cyclohydrolase | H2O + 5,10-Methenyltetrahydrofolate ⇌ 10-Formyltetrahydrofolate + H+ | cytosol | 1.5.1.15, 3.5.4.9 | folD [KPN_00484] | -
Formyltetrahydrofolate deformylase | 10-Formyltetrahydrofolate + H2O → Formate + H+ + 5,6,7,8-Tetrahydrofolate | cytosol | 3.5.1.10 | purU [KPN_02206] | -
5,10-methylenetetrahydrofolate reductase (NADH) | 2 H+ + 5,10-Methylenetetrahydrofolate + NADH → 5-Methyltetrahydrofolate + NAD+ | cytosol | 1.5.1.20 | metF [KPN_04239] | -